Geraniol degradation in Lactobacillus sp. ASF360
Subsystem of Lactobacillus sp. ASF360 (Tjmoutinho/Lactobacillus), a genome-scale metabolic model of Lactobacillus sp. ASF360. It holds 3 reactions and 1 gene.
The model file names no subsystems; reactions are grouped by the subsystem or pathway that their identifiers have in BiGG, VMH, KEGG or MetaCyc, so a group may be only a fragment of its pathway.

reaction | equation | compartment | EC | gene rule | PMID
rxn07875_c: rxn07875 | H2O + NAD + Geranial <=> NADH + 2 H+ + Geranic acid | cytosol | 1.2.1.-, 1.2.1.86 | 97137_._3_._peg_._784 | -
rxn07876_c: rxn07876 | H2O + NAD + (R)-(+)-Citronellal <=> NADH + 2 H+ + Citronellate | cytosol | 1.2.1.- | 97137_._3_._peg_._784 | -
rxn07885_c: rxn07885 | H2O + NAD + (S)-(-)-Citronellal <=> NADH + 2 H+ + Citronellate | cytosol | 1.2.1.- | 97137_._3_._peg_._784 | -